AGORA2 Staphylococcus aureus PPUKM 261 2009: Alanine and aspartate metabolism
Organism: Staphylococcus aureus PPUKM 261 2009
8 reactions and 9 genes.

1. L-alanine dehydrogenase (ALAD_L), EC 1.4.1.1
   L-alanine + H2O + NAD+ → H+ + NADH + Ammonium + Pyruvate  (cytosol)
   Genes: 1235275.3.1484.peg or 1235275.3.1762.peg

2. Alanine Racemase (ALAR), EC 5.1.1.1
   L-alanine ⇌ D-alanine  (cytosol)
   Genes: 1235275.3.2247.peg
   Rhea 20252; KEGG R00401; MetaNetX MNXR95693

3. D-alanine--D-alanine ligase (EC 6.3.2.4) (ALAALA)
   2 D-alanine + ATP → ADP + D-Alanyl-D-alanine + H+ + phosphate  (cytosol)
   MetaNetX MNXR614

4. Argininosuccinate Lyase (ARGSL), EC 4.3.2.1
   N(omega)-(L-Arginino)succinate ⇌ L-arginine + Fumarate  (cytosol)
   Genes: 1235275.3.1963_25.peg or 1235275.3.966_26.peg
   Rhea 24023; KEGG R01086; MetaNetX MNXR95948

5. Argininosuccinate Synthase (ARGSS), EC 6.3.4.5
   L-aspartate + ATP + L-citrulline → AMP + N(omega)-(L-Arginino)succinate + H+ + Diphosphate  (cytosol)
   Genes: 1235275.3.967_23.peg
   Rhea 10935; KEGG R01954; MetaNetX MNXR95949

6. Asparagine Synthase (Glutamine-Hydrolysing) (ASNS1), EC 6.3.5.4
   L-aspartate + ATP + L-glutamine + H2O → AMP + L-asparagine + L-glutamate + H+ + Diphosphate  (cytosol)
   Rhea 12231; KEGG R00578; MetaNetX MNXR96059

7. L-Asparagine Amidohydrolase / Cyanoamino Acid Metabolism / Nitrogen Metabolism Ec:3.5.1.1 Ec:3.5.1.38 (r0127)
   L-asparagine + H2O → L-aspartate + Ammonium  (cytosol)
   Genes: 1235275.3.1526_15.peg
   MetaNetX MNXR81754

8. Aspartate Transaminase (ASPTA), EC 2.6.1.1
   2-Oxoglutarate + L-aspartate ⇌ L-glutamate + Oxaloacetate  (cytosol)
   Genes: 1235275.3.1992.peg or 1235275.3.1993.peg
   Rhea 21827; KEGG R00355; MetaNetX MNXR96079